One subsystem of KBase model GCF_000022085.1, a genome-scale metabolic model of Methylobacterium nodulans ORS 2060: 81 reactions and 119 genes.
The model file names no subsystems; reactions are grouped by the subsystem or pathway that their identifiers have in BiGG, VMH, KEGG or MetaCyc, so a group may be only a fragment of its pathway.

reaction | equation | compartment | EC | gene rule | PMID
ADNt2r | H+ [extracellular space] + Adenosine [extracellular space] <-> H+ [cytosol] + Adenosine [cytosol] | several | - | MNOD_RS26025 | -
Transport of dicarboxylates, extracellular | H+ [extracellular space] + Fumarate [extracellular space] <-> H+ [cytosol] + Fumarate [cytosol] | several | 2.A.56.-.- | (MNOD_RS20635 and MNOD_RS14595 and MNOD_RS04725 and MNOD_RS26730 and MNOD_RS28100 and MNOD_RS16235 and MNOD_RS37935 and MNOD_RS16260 and MNOD_RS22020) or (MNOD_RS00620 and MNOD_RS01525) | -
Transport of succinate, extracellular | Succinate [extracellular space] + H+ [extracellular space] <-> Succinate [cytosol] + H+ [cytosol] | several | 2.A.56.-.- | (MNOD_RS20635 and MNOD_RS14595 and MNOD_RS04725 and MNOD_RS26730 and MNOD_RS28100 and MNOD_RS16235 and MNOD_RS37935 and MNOD_RS16260 and MNOD_RS22020) or (MNOD_RS00620 and MNOD_RS01525) | -
L-methionine R-oxide transport via ABC system | H2O [cytosol] + ATP [cytosol] + L-methionine R-oxide [extracellular space] -> ADP [cytosol] + Phosphate [cytosol] + H+ [cytosol] + L-methionine R-oxide [cytosol] | several | - | MNOD_RS12745 and MNOD_RS24370 and MNOD_RS24375 and MNOD_RS12730 | -
Lead (Pb+2) ABC transporter | H2O [cytosol] + ATP [cytosol] + Pb [cytosol] -> ADP [cytosol] + Phosphate [cytosol] + H+ [cytosol] + Pb [extracellular space] | several | - | MNOD_RS29165 and MNOD_RS38340 and MNOD_RS38955 and MNOD_RS03890 and MNOD_RS38805 | -
glycine transport in/out via proton symport | Glycine [extracellular space] + H+ [extracellular space] <-> Glycine [cytosol] + H+ [cytosol] | several | 2.A.3.1.- | MNOD_RS23565 | -
oligopeptide-transporting ATPase | H2O [cytosol] + ATP [cytosol] + L-alanylglycine [extracellular space] -> ADP [cytosol] + Phosphate [cytosol] + H+ [cytosol] + L-alanylglycine [cytosol] | several | 3.6.3.23, 3.A.1.5.- | (MNOD_RS15430 and MNOD_RS34175) or (MNOD_RS28825 and MNOD_RS07265 and MNOD_RS19545) or (MNOD_RS06530 and MNOD_RS15435) or (MNOD_RS17250 and MNOD_RS15415 and MNOD_RS02415 and MNOD_RS08525) or (MNOD_RS07255 and MNOD_RS23065 and MNOD_RS28835) | -
deoxyuridine transport in via proton symport | H+ [extracellular space] + Deoxyuridine [extracellular space] <-> H+ [cytosol] + Deoxyuridine [cytosol] | several | - | MNOD_RS26025 | -
Dipeptide transport via ABC system (ala-thr) | H2O [cytosol] + ATP [cytosol] + ala-L-Thr-L [extracellular space] -> ADP [cytosol] + Phosphate [cytosol] + H+ [cytosol] + ala-L-Thr-L [cytosol] | several | 3.A.1.5.- | (MNOD_RS15430 and MNOD_RS34175) or (MNOD_RS28825 and MNOD_RS07265 and MNOD_RS19545) or (MNOD_RS06530 and MNOD_RS15435) or (MNOD_RS17250 and MNOD_RS15415 and MNOD_RS02415 and MNOD_RS08525) or (MNOD_RS07255 and MNOD_RS23065 and MNOD_RS28835) | -
phosphate ABC transporter permease protein | PPi [cytosol] + H+ [cytosol] -> PPi [extracellular space] + H+ [extracellular space] | several | - | MNOD_RS39555 | -
Dipeptide transport via ABC system (ala-glu) | H2O [cytosol] + ATP [cytosol] + ala-L-glu-L [extracellular space] -> ADP [cytosol] + Phosphate [cytosol] + H+ [cytosol] + ala-L-glu-L [cytosol] | several | 3.A.1.5.- | (MNOD_RS15430 and MNOD_RS34175) or (MNOD_RS28825 and MNOD_RS07265 and MNOD_RS19545) or (MNOD_RS06530 and MNOD_RS15435) or (MNOD_RS17250 and MNOD_RS15415 and MNOD_RS02415 and MNOD_RS08525) or (MNOD_RS07255 and MNOD_RS23065 and MNOD_RS28835) | -
INSt2r | H+ [extracellular space] + Inosine [extracellular space] <-> H+ [cytosol] + Inosine [cytosol] | several | - | MNOD_RS26025 | -
Transport of cytidine, extracellular | H+ [extracellular space] + Cytidine [extracellular space] <-> H+ [cytosol] + Cytidine [cytosol] | several | - | MNOD_RS26025 | -
Transport of thymidine, extracellular | H+ [extracellular space] + Thymidine [extracellular space] <-> H+ [cytosol] + Thymidine [cytosol] | several | - | MNOD_RS26025 | -
Branched chain amino acid:H+ symporter (Leucine) | H+ [extracellular space] + L-Leucine [extracellular space] <-> H+ [cytosol] + L-Leucine [cytosol] | several | - | MNOD_RS05400 | -
oligopeptide-transporting ATPase | H2O [cytosol] + ATP [cytosol] + Cys-Gly [extracellular space] -> ADP [cytosol] + Phosphate [cytosol] + H+ [cytosol] + Cys-Gly [cytosol] | several | 3.6.3.23, 3.A.1.5.- | (MNOD_RS15430 and MNOD_RS34175) or (MNOD_RS28825 and MNOD_RS07265 and MNOD_RS19545) or (MNOD_RS06530 and MNOD_RS15435) or (MNOD_RS17250 and MNOD_RS15415 and MNOD_RS02415 and MNOD_RS08525) or (MNOD_RS07255 and MNOD_RS23065 and MNOD_RS28835) | -
Ammonia transport via diffusion | NH3 [extracellular space] <-> NH3 [cytosol] | several | - | MNOD_RS08770 | -
nickel transport via ABC system | H2O [cytosol] + ATP [cytosol] + Ni2+ [extracellular space] -> ADP [cytosol] + Phosphate [cytosol] + H+ [cytosol] + Ni2+ [cytosol] | several | 3.6.3.24, 7.2.2.i | MNOD_RS40910 | -
hexanesulfonate transport via ABC system | H2O [cytosol] + ATP [cytosol] + hexanesulfonate [extracellular space] -> ADP [cytosol] + Phosphate [cytosol] + H+ [cytosol] + hexanesulfonate [cytosol] | several | - | MNOD_RS26100 and MNOD_RS24295 and MNOD_RS23050 and MNOD_RS12715 and MNOD_RS23095 and MNOD_RS23090 and MNOD_RS26095 and MNOD_RS23055 and MNOD_RS28255 | -
transport of malonate [extraorganism-cytosol](secondary symport) | Malonate [extracellular space] + Na+ [extracellular space] <-> Malonate [cytosol] + Na+ [cytosol] | several | - | MNOD_RS14925 and MNOD_RS14920 | -
oligopeptide-transporting ATPase | H2O [cytosol] + ATP [cytosol] + Gly-Met [extracellular space] -> ADP [cytosol] + Phosphate [cytosol] + H+ [cytosol] + Gly-Met [cytosol] | several | 3.6.3.23, 3.A.1.5.- | (MNOD_RS15430 and MNOD_RS34175) or (MNOD_RS28825 and MNOD_RS07265 and MNOD_RS19545) or (MNOD_RS06530 and MNOD_RS15435) or (MNOD_RS17250 and MNOD_RS15415 and MNOD_RS02415 and MNOD_RS08525) or (MNOD_RS07255 and MNOD_RS23065 and MNOD_RS28835) | -
Proline-specific permease | H+ [extracellular space] + GABA [extracellular space] <-> H+ [cytosol] + GABA [cytosol] | several | - | MNOD_RS04385 | -
cytochrome oxidase bo3 (ubiquinol-8: 2.5 protons) | 0.5 O2 [cytosol] + 2.5 H+ [cytosol] + Ubiquinol-8 [cytosol] -> H2O [cytosol] + 2.5 H+ [extracellular space] + Ubiquinone-8 [cytosol] | several | - | MNOD_RS22540 or MNOD_RS22530 or MNOD_RS22525 or MNOD_RS22535 or (MNOD_RS15745 and MNOD_RS15750) or (MNOD_RS34275 and MNOD_RS38135) or (MNOD_RS35655 and MNOD_RS35660) | -
Transport of deoxyadenosine, extracellular | H+ [extracellular space] + Deoxyadenosine [extracellular space] <-> H+ [cytosol] + Deoxyadenosine [cytosol] | several | - | MNOD_RS26025 | -
Hexadecanoate transport via proton symport | H+ [extracellular space] + Palmitate [extracellular space] <-> H+ [cytosol] + Palmitate [cytosol] | several | - | MNOD_RS28505 | -
oligopeptide-transporting ATPase | H2O [cytosol] + ATP [cytosol] + ala-L-asp-L [extracellular space] -> ADP [cytosol] + Phosphate [cytosol] + H+ [cytosol] + ala-L-asp-L [cytosol] | several | 3.6.3.23, 3.A.1.5.- | (MNOD_RS15430 and MNOD_RS34175) or (MNOD_RS28825 and MNOD_RS07265 and MNOD_RS19545) or (MNOD_RS06530 and MNOD_RS15435) or (MNOD_RS17250 and MNOD_RS15415 and MNOD_RS02415 and MNOD_RS08525) or (MNOD_RS07255 and MNOD_RS23065 and MNOD_RS28835) | -
Transport of deoxycytidine, extracellular | H+ [extracellular space] + Deoxycytidine [extracellular space] <-> H+ [cytosol] + Deoxycytidine [cytosol] | several | - | MNOD_RS26025 | -
Branched chain amino acid:H+ symporter (Isoleucine) | H+ [extracellular space] + L-Isoleucine [extracellular space] <-> H+ [cytosol] + L-Isoleucine [cytosol] | several | - | MNOD_RS05400 | -
Gly-Phe ABC transporters | H2O [cytosol] + ATP [cytosol] + Gly-Phe [extracellular space] -> ADP [cytosol] + Phosphate [cytosol] + H+ [cytosol] + Gly-Phe [cytosol] | several | 3.A.1.5.- | (MNOD_RS15430 and MNOD_RS34175) or (MNOD_RS28825 and MNOD_RS07265 and MNOD_RS19545) or (MNOD_RS06530 and MNOD_RS15435) or (MNOD_RS17250 and MNOD_RS15415 and MNOD_RS02415 and MNOD_RS08525) or (MNOD_RS07255 and MNOD_RS23065 and MNOD_RS28835) | -
D-serine transport via proton symport | H+ [extracellular space] + D-Serine [extracellular space] <-> H+ [cytosol] + D-Serine [cytosol] | several | 2.A.3.1.- | MNOD_RS23565 | -
SERt2 | L-Serine [extracellular space] + H+ [extracellular space] <-> L-Serine [cytosol] + H+ [cytosol] | several | 2.A.42.-.- | MNOD_RS23565 | -
Butyro-betaine ABC transport | H2O [cytosol] + ATP [cytosol] + Butyro-betaine [extracellular space] -> ADP [cytosol] + Phosphate [cytosol] + H+ [cytosol] + Butyro-betaine [cytosol] | several | - | MNOD_RS16110 and MNOD_RS16100 | -
Gly-Cys ABC transporters | H2O [cytosol] + ATP [cytosol] + Gly-Cys [extracellular space] -> ADP [cytosol] + Phosphate [cytosol] + H+ [cytosol] + Gly-Cys [cytosol] | several | 3.A.1.5.- | (MNOD_RS15430 and MNOD_RS34175) or (MNOD_RS28825 and MNOD_RS07265 and MNOD_RS19545) or (MNOD_RS06530 and MNOD_RS15435) or (MNOD_RS17250 and MNOD_RS15415 and MNOD_RS02415 and MNOD_RS08525) or (MNOD_RS07255 and MNOD_RS23065 and MNOD_RS28835) | -
deoxyguanosine transport in via proton symport | H+ [extracellular space] + Deoxyguanosine [extracellular space] <-> H+ [cytosol] + Deoxyguanosine [cytosol] | several | - | MNOD_RS26025 | -
oligopeptide-transporting ATPase | H2O [cytosol] + ATP [cytosol] + Gly-Gln [extracellular space] -> ADP [cytosol] + Phosphate [cytosol] + H+ [cytosol] + Gly-Gln [cytosol] | several | 3.6.3.23, 3.A.1.5.- | (MNOD_RS15430 and MNOD_RS34175) or (MNOD_RS28825 and MNOD_RS07265 and MNOD_RS19545) or (MNOD_RS06530 and MNOD_RS15435) or (MNOD_RS17250 and MNOD_RS15415 and MNOD_RS02415 and MNOD_RS08525) or (MNOD_RS07255 and MNOD_RS23065 and MNOD_RS28835) | -
deoxyinosine transport in via proton symport | H+ [extracellular space] + Deoxyinosine [extracellular space] <-> H+ [cytosol] + Deoxyinosine [cytosol] | several | - | MNOD_RS26025 | -
ATP phosphohydrolase (vitamin B12-importing) | H2O [cytosol] + ATP [cytosol] + Vitamin B12r [extracellular space] -> ADP [cytosol] + Phosphate [cytosol] + H+ [cytosol] + Vitamin B12r [cytosol] | several | 3.6.3.33 | MNOD_RS40550 and MNOD_RS06385 | -
D-alanine transport via proton symport | H+ [extracellular space] + D-Alanine [extracellular space] <-> H+ [cytosol] + D-Alanine [cytosol] | several | 2.A.3.1.- | MNOD_RS23565 or MNOD_RS23565 | -
D-galactonate transport via proton symport, reversible | H+ [extracellular space] + D-Galactonate [extracellular space] <-> H+ [cytosol] + D-Galactonate [cytosol] | several | - | MNOD_RS07060 and MNOD_RS22090 | -
Arsenate transporter | Arsenate [cytosol] -> Arsenate [extracellular space] | several | - | MNOD_RS11220 | -
Inorganic phosphate transporter | Phosphate [cytosol] + H+ [cytosol] -> Phosphate [extracellular space] + H+ [extracellular space] | several | 2.A.20.-.- | MNOD_RS39555 | -
ZN2t4 | Zn2+ [cytosol] + H+ [extracellular space] + K+ [extracellular space] <-> Zn2+ [extracellular space] + H+ [cytosol] + K+ [cytosol] | several | - | MNOD_RS08810 and MNOD_RS17050 | -
Gly-Try ABC transporters | H2O [cytosol] + ATP [cytosol] + Gly-Tyr [extracellular space] -> ADP [cytosol] + Phosphate [cytosol] + H+ [cytosol] + Gly-Tyr [cytosol] | several | 3.A.1.5.- | (MNOD_RS15430 and MNOD_RS34175) or (MNOD_RS28825 and MNOD_RS07265 and MNOD_RS19545) or (MNOD_RS06530 and MNOD_RS15435) or (MNOD_RS17250 and MNOD_RS15415 and MNOD_RS02415 and MNOD_RS08525) or (MNOD_RS07255 and MNOD_RS23065 and MNOD_RS28835) | -
Proton sodium antiport | H+ [cytosol] + Na+ [extracellular space] <-> H+ [extracellular space] + Na+ [cytosol] | several | - | MNOD_RS34515 or MNOD_RS34985 or MNOD_RS34985 | -
Tetradecanoate transport via proton symport | H+ [extracellular space] + Myristic acid [extracellular space] <-> H+ [cytosol] + Myristic acid [cytosol] | several | - | MNOD_RS28505 | -
cobalt transport in/out via permease (no H+) | Co2+ [cytosol] <-> Co2+ [extracellular space] | several | - | MNOD_RS02245 and MNOD_RS03275 and MNOD_RS36295 and MNOD_RS13510 | -
arsenobetaine transport in via ABC system | H2O [cytosol] + ATP [cytosol] + ARSENOBETAINE [extracellular space] -> ADP [cytosol] + Phosphate [cytosol] + H+ [cytosol] + ARSENOBETAINE [cytosol] | several | - | MNOD_RS16110 and MNOD_RS16100 | -
L-methionine S-oxide transport via ABC system | H2O [cytosol] + ATP [cytosol] + L-Methionine S-oxide [extracellular space] -> ADP [cytosol] + Phosphate [cytosol] + H+ [cytosol] + L-Methionine S-oxide [cytosol] | several | - | MNOD_RS12745 and MNOD_RS24375 and MNOD_RS24370 and MNOD_RS12730 | -
chlorideion transport out via diffusion | Cl- [cytosol] <-> Cl- [extracellular space] | several | - | MNOD_RS31560 and MNOD_RS27420 and MNOD_RS20060 and MNOD_RS10105 | -
Transport of a-ketoglutarate, extracellular | 2-Oxoglutarate [extracellular space] + H+ [extracellular space] <-> 2-Oxoglutarate [cytosol] + H+ [cytosol] | several | 2.A.1.6.- | MNOD_RS32105 and MNOD_RS16460 | -
oligopeptide-transporting ATPase | H2O [cytosol] + ATP [cytosol] + Ala-Leu [extracellular space] -> ADP [cytosol] + Phosphate [cytosol] + H+ [cytosol] + Ala-Leu [cytosol] | several | 3.6.3.23, 3.A.1.5.- | (MNOD_RS15430 and MNOD_RS34175) or (MNOD_RS28825 and MNOD_RS07265 and MNOD_RS19545) or (MNOD_RS06530 and MNOD_RS15435) or (MNOD_RS17250 and MNOD_RS15415 and MNOD_RS02415 and MNOD_RS08525) or (MNOD_RS07255 and MNOD_RS23065 and MNOD_RS28835) | -
nitrate-transporting ATPase | H2O [cytosol] + ATP [cytosol] + Nitrate [extracellular space] -> ADP [cytosol] + Phosphate [cytosol] + H+ [cytosol] + Nitrate [cytosol] | several | 3.6.3.26, 7.3.2.e | MNOD_RS23100 and MNOD_RS00265 and MNOD_RS12720 | -
nitrate transport in via proton symport | H+ [extracellular space] + Nitrate [extracellular space] <-> H+ [cytosol] + Nitrate [cytosol] | several | - | MNOD_RS36635 and MNOD_RS07005 and MNOD_RS06950 and MNOD_RS10265 and MNOD_RS36565 and MNOD_RS25295 and MNOD_RS11610 and MNOD_RS08180 and MNOD_RS36615 and MNOD_RS10280 and MNOD_RS35665 | -
cadminum transport out via antiport | H+ [extracellular space] + K+ [extracellular space] + Cd2+ [cytosol] <-> H+ [cytosol] + K+ [cytosol] + Cd2+ [extracellular space] | several | - | MNOD_RS08810 and MNOD_RS17050 | -
ethanolamine transport in/out via proton symport | H+ [extracellular space] + Aminoethanol [extracellular space] <-> H+ [cytosol] + Aminoethanol [cytosol] | several | 2.A.3.5.- | MNOD_RS37385 | -
cysteate transport via ABC system | H2O [cytosol] + ATP [cytosol] + L-Cysteate [extracellular space] -> ADP [cytosol] + Phosphate [cytosol] + H+ [cytosol] + L-Cysteate [cytosol] | several | - | MNOD_RS26100 and MNOD_RS24295 and MNOD_RS23050 and MNOD_RS12715 and MNOD_RS23095 and MNOD_RS23090 and MNOD_RS26095 and MNOD_RS23055 and MNOD_RS28255 | -
oligopeptide-transporting ATPase | H2O [cytosol] + ATP [cytosol] + gly-asp-L [extracellular space] -> ADP [cytosol] + Phosphate [cytosol] + H+ [cytosol] + gly-asp-L [cytosol] | several | 3.6.3.23 | (MNOD_RS15430 and MNOD_RS34175) or (MNOD_RS28825 and MNOD_RS07265 and MNOD_RS19545) or (MNOD_RS06530 and MNOD_RS15435) or (MNOD_RS17250 and MNOD_RS15415 and MNOD_RS02415 and MNOD_RS08525) or (MNOD_RS07255 and MNOD_RS23065 and MNOD_RS28835) | -
MOPS transport via ABC system | H2O [cytosol] + ATP [cytosol] + MOPS [extracellular space] -> ADP [cytosol] + Phosphate [cytosol] + H+ [cytosol] + MOPS [cytosol] | several | - | MNOD_RS26100 and MNOD_RS24295 and MNOD_RS23050 and MNOD_RS12715 and MNOD_RS23095 and MNOD_RS23090 and MNOD_RS26095 and MNOD_RS23055 and MNOD_RS28255 | -
Hypoxanthine ion-coupled transport | H+ [extracellular space] + HYXN [extracellular space] <-> H+ [cytosol] + HYXN [cytosol] | several | - | MNOD_RS21945 | -
Dipeptide transport via ABC system (gly-pro-L) | H2O [cytosol] + ATP [cytosol] + gly-pro-L [extracellular space] -> ADP [cytosol] + Phosphate [cytosol] + H+ [cytosol] + gly-pro-L [cytosol] | several | 3.A.1.5.- | (MNOD_RS15430 and MNOD_RS34175) or (MNOD_RS28825 and MNOD_RS07265 and MNOD_RS19545) or (MNOD_RS06530 and MNOD_RS15435) or (MNOD_RS17250 and MNOD_RS15415 and MNOD_RS02415 and MNOD_RS08525) or (MNOD_RS07255 and MNOD_RS23065 and MNOD_RS28835) | -
sulfate transport in via proton symport | Sulfate [extracellular space] + H+ [extracellular space] <-> Sulfate [cytosol] + H+ [cytosol] | several | 2.A.53.-.- | MNOD_RS07500 | -
cytochrome-c oxidase (H+/e- = 2) | 0.5 O2 [cytosol] + 6 H+ [cytosol] + 2 Cytochrome c2+ [cytosol] <-> H2O [cytosol] + 4 H+ [extracellular space] + 2 Cytochrome c3+ [cytosol] | several | 1.9.3.1 | MNOD_RS01280 and MNOD_RS32515 and MNOD_RS01300 and MNOD_RS11280 and MNOD_RS32520 and MNOD_RS11295 and MNOD_RS32510 and MNOD_RS29120 and MNOD_RS01275 and MNOD_RS11310 and MNOD_RS06300 and MNOD_RS11290 and MNOD_RS11285 | -
Gly-Leu ABC transporters | H2O [cytosol] + ATP [cytosol] + Gly-Leu [extracellular space] -> ADP [cytosol] + Phosphate [cytosol] + H+ [cytosol] + Gly-Leu [cytosol] | several | 3.A.1.5.- | (MNOD_RS15430 and MNOD_RS34175) or (MNOD_RS28825 and MNOD_RS07265 and MNOD_RS19545) or (MNOD_RS06530 and MNOD_RS15435) or (MNOD_RS17250 and MNOD_RS15415 and MNOD_RS02415 and MNOD_RS08525) or (MNOD_RS07255 and MNOD_RS23065 and MNOD_RS28835) | -
O2 transport via diffusion | O2 [extracellular space] <-> O2 [cytosol] | several | - | - | -
Vitamin ABC transport | H2O [cytosol] + ATP [cytosol] + Vitamin B12 [extracellular space] -> ADP [cytosol] + Phosphate [cytosol] + H+ [cytosol] + Vitamin B12 [cytosol] | several | - | MNOD_RS40550 and MNOD_RS06385 | -
Dipeptide transport via ABC system (gly-glu) | H2O [cytosol] + ATP [cytosol] + gly-glu-L [extracellular space] -> ADP [cytosol] + Phosphate [cytosol] + H+ [cytosol] + gly-glu-L [cytosol] | several | - | (MNOD_RS15430 and MNOD_RS34175) or (MNOD_RS28825 and MNOD_RS07265 and MNOD_RS19545) or (MNOD_RS06530 and MNOD_RS15435) or (MNOD_RS17250 and MNOD_RS15415 and MNOD_RS02415 and MNOD_RS08525) or (MNOD_RS07255 and MNOD_RS23065 and MNOD_RS28835) | -
L-valine transport in via proton symport | H+ [extracellular space] + L-Valine [extracellular space] <-> H+ [cytosol] + L-Valine [cytosol] | several | - | MNOD_RS05400 | -
oligopeptide-transporting ATPase | H2O [cytosol] + ATP [cytosol] + Ala-Gln [extracellular space] -> ADP [cytosol] + Phosphate [cytosol] + H+ [cytosol] + Ala-Gln [cytosol] | several | 3.6.3.23, 3.A.1.5.- | (MNOD_RS15430 and MNOD_RS34175) or (MNOD_RS28825 and MNOD_RS07265 and MNOD_RS19545) or (MNOD_RS06530 and MNOD_RS15435) or (MNOD_RS17250 and MNOD_RS15415 and MNOD_RS02415 and MNOD_RS08525) or (MNOD_RS07255 and MNOD_RS23065 and MNOD_RS28835) | -
Uracil permease | H+ [extracellular space] + Uracil [extracellular space] <-> H+ [cytosol] + Uracil [cytosol] | several | 2.A.40.-.- | MNOD_RS18000 | -
Dipeptide transport via ABC system (met-ala) | H2O [cytosol] + ATP [cytosol] + met-L-ala-L [extracellular space] -> ADP [cytosol] + Phosphate [cytosol] + H+ [cytosol] + met-L-ala-L [cytosol] | several | 3.A.1.5.- | (MNOD_RS15430 and MNOD_RS34175) or (MNOD_RS28825 and MNOD_RS07265 and MNOD_RS19545) or (MNOD_RS06530 and MNOD_RS15435) or (MNOD_RS17250 and MNOD_RS15415 and MNOD_RS02415 and MNOD_RS08525) or (MNOD_RS07255 and MNOD_RS23065 and MNOD_RS28835) | -
Dipeptide transport via ABC system (gly-asn) | H2O [cytosol] + ATP [cytosol] + gly-asn-L [extracellular space] -> ADP [cytosol] + Phosphate [cytosol] + H+ [cytosol] + gly-asn-L [cytosol] | several | 3.A.1.5.- | (MNOD_RS15430 and MNOD_RS34175) or (MNOD_RS28825 and MNOD_RS07265 and MNOD_RS19545) or (MNOD_RS06530 and MNOD_RS15435) or (MNOD_RS17250 and MNOD_RS15415 and MNOD_RS02415 and MNOD_RS08525) or (MNOD_RS07255 and MNOD_RS23065 and MNOD_RS28835) | -
Octadecanoate transport via proton symport | H+ [extracellular space] + ocdca [extracellular space] <-> H+ [cytosol] + ocdca [cytosol] | several | - | MNOD_RS28505 | -
oligopeptide-transporting ATPase | H2O [cytosol] + ATP [cytosol] + Ala-His [extracellular space] -> ADP [cytosol] + Phosphate [cytosol] + H+ [cytosol] + Ala-His [cytosol] | several | 3.6.3.23, 3.A.1.5.- | (MNOD_RS15430 and MNOD_RS34175) or (MNOD_RS28825 and MNOD_RS07265 and MNOD_RS19545) or (MNOD_RS06530 and MNOD_RS15435) or (MNOD_RS17250 and MNOD_RS15415 and MNOD_RS02415 and MNOD_RS08525) or (MNOD_RS07255 and MNOD_RS23065 and MNOD_RS28835) | -
Maltose permease MAL31 | H+ [extracellular space] + L-Malate [extracellular space] <-> H+ [cytosol] + L-Malate [cytosol] | several | 2.A.56.-.- | MNOD_RS00620 and MNOD_RS01525 | -
CO2 transporter via diffusion | CO2 [extracellular space] <-> CO2 [cytosol] | several | - | - | -
Copper transport via ABC system | H2O [cytosol] + ATP [cytosol] + Cu2+ [extracellular space] -> ADP [cytosol] + Phosphate [cytosol] + Cu2+ [cytosol] + H+ [cytosol] | several | - | MNOD_RS29165 and MNOD_RS38340 and MNOD_RS38955 and MNOD_RS35330 and MNOD_RS03890 and MNOD_RS38805 | -
Copper-transporting ATPase | H2O [cytosol] + ATP [cytosol] + Cu2+ [cytosol] -> ADP [cytosol] + Phosphate [cytosol] + Cu2+ [extracellular space] + H+ [cytosol] | several | 3.6.3.-, 3.6.3.4, 3.A.3.-.- | MNOD_RS29165 and MNOD_RS38955 and MNOD_RS35330 and MNOD_RS38805 and MNOD_RS38340 and MNOD_RS03890 | -
Mg2+-importing ATPase | H2O [cytosol] + ATP [cytosol] + Mg [extracellular space] -> ADP [cytosol] + Phosphate [cytosol] + H+ [cytosol] + Mg [cytosol] | several | 3.6.3.2, 7.2.2.m | - | -
magnesium transport in/out via permease (no H+) | Mg [cytosol] <-> Mg [extracellular space] | several | 1.A.35.-.- | MNOD_RS02245 and MNOD_RS03275 and MNOD_RS36295 and MNOD_RS13510 | -
EX_pro_L_e | L-Proline [cytosol] <-> L-Proline [extracellular space] | several | - | MNOD_RS31060 and MNOD_RS15585 and MNOD_RS38690 | -
L-proline transport in via proton symport | H+ [extracellular space] + L-Proline [extracellular space] <-> H+ [cytosol] + L-Proline [cytosol] | several | - | MNOD_RS38690 and MNOD_RS15585 and MNOD_RS31060 | -

Subsystem: Transport